One subsystem of Listeria_monocytogenes_J0161_FSL_R2_499 (opencobra/cobratoolbox), a genome-scale metabolic model of Listeria monocytogenes J0161: 26 reactions and 18 genes.

1. 4-amino-4-deoxychorismate synthase, EC 2.6.1.85
   chorismate + L-glutamine => L-glutamate(1-) + 4-amino-4-deoxychorismate  (cytosol)
   Genes: 393130.11.peg.2881 or 393130.11.peg.2880 or 393130.11.peg.1679

2. 4-aminobenzoate synthase, EC 4.1.3.38
   4-amino-4-deoxychorismate => H+ + pyruvate + 4-Aminobenzoate  (cytosol)
   Genes: 393130.11.peg.2881

3. dihydropteroate synthase
   4-Aminobenzoate + 2-Amino-4-hydroxy-6-hydroxymethyl-7,8-dihydropteridine => H2O + Dihydropteroate  (cytosol)
   Genes: 393130.11.peg.234

4. dihydrofolate synthase, EC 6.3.2.12, 6.3.2.17
   ATP + L-glutamate(1-) + Dihydropteroate => H+ + phosphate + ADP + 7,8-Dihydrofolate  (cytosol)
   Genes: 393130.11.peg.1598 and 393130.11.peg.1598

5. dihydrofolate reductase
   NADP+ + 7,8-Dihydrofolate <=> NADPH + Folate  (cytosol)
   Genes: 393130.11.peg.1920 or 393130.11.peg.2636

6. dihydrofolate reductase, EC 1.5.1.3
   H+ + NADPH + 7,8-Dihydrofolate <=> NADP+ + 5,6,7,8-Tetrahydrofolate  (cytosol)
   Genes: 393130.11.peg.1920 or 393130.11.peg.2636

7. folylpolyglutamate synthetase
   ATP + 4 L-glutamate(1-) + 5,6,7,8-Tetrahydrofolate => 3 H2O + H+ + phosphate + ADP + pentaglutamyl folate (THF)  (cytosol)
   Genes: 393130.11.peg.131

8. TetrahydrofolateL-glutamate gamma-ligase (ADP-forming), EC 6.3.2.17
   ATP + L-glutamate(1-) + 5,6,7,8-Tetrahydrofolate => H+ + phosphate + ADP + Tetrahydrofolyl-[Glu](2)  (cytosol)
   Genes: 393130.11.peg.1598 and 393130.11.peg.1598

9. Formate-tetrahydrofolate ligase
   ATP + 5,6,7,8-Tetrahydrofolate + Formate => phosphate + ADP + 10-Formyltetrahydrofolate  (cytosol)
   Genes: 393130.11.peg.1923

10. folylpolyglutamate synthetase (10fthf)
   ATP + 4 L-glutamate(1-) + 10-Formyltetrahydrofolate => 3 H2O + H+ + phosphate + ADP + 10-formyltetrahydrofolate-[Glu](5)  (cytosol)
   Genes: 393130.11.peg.1598 and 393130.11.peg.1598

11. methenyltetrahydrofolate cyclohydrolase, EC 1.5.1.15, 3.5.4.9
   H2O + 5,10-Methenyltetrahydrofolate <=> H+ + 10-Formyltetrahydrofolate  (cytosol)
   Genes: (393130.11.peg.1404 and 393130.11.peg.1404) or 393130.11.peg.1923

12. dihydropteroate synthase, EC 2.5.1.15
   4-Aminobenzoate + 6-hydroxymethyl-dihydropterin pyrophosphate => Diphosphate + Dihydropteroate  (cytosol)
   Genes: 393130.11.peg.3098

13. dihydropteroate synthase, EC 2.5.1.15
   4-Aminobenzoate + 2-Amino-4-hydroxy-6-hydroxymethyl-7,8-dihydropteridine diphosphate => Diphosphate + Dihydropteroate  (cytosol)
   Genes: 393130.11.peg.234

14. alkaline phosphatase (Dihydroneopterin), EC 3.1.3.1
   3 H2O + 7,8-dihydroneopterin 3'-triphosphate(4-) => 2 H+ + 3 phosphate + Dihydroneopterin  (cytosol)

15. dihydroneopterin aldolase
   Dihydroneopterin => 2-Amino-4-hydroxy-6-hydroxymethyl-7,8-dihydropteridine + glycolaldehyde  (cytosol)
   Genes: 393130.11.peg.235

16. 2-amino-4-hydroxy-6-hydroxymethyldihydropteridine diphosphokinase
   ATP + 2-Amino-4-hydroxy-6-hydroxymethyl-7,8-dihydropteridine => H+ + AMP + 2-Amino-4-hydroxy-6-hydroxymethyl-7,8-dihydropteridine diphosphate  (cytosol)
   Genes: 393130.11.peg.236

17. dihydroneopterin aldolase
   Dihydroneopterin => glycolaldehyde + 6-hydroxymethyl dihydropterin  (cytosol)
   Genes: 393130.11.peg.3097

18. 6-hydroxymethyl-dihydropterin pyrophosphokinase, EC 2.7.6.3
   ATP + 6-hydroxymethyl dihydropterin => H+ + AMP + 6-hydroxymethyl-dihydropterin pyrophosphate  (cytosol)
   Genes: 393130.11.peg.3096

19. 5-formethyltetrahydrofolate cyclo-ligase, EC 6.3.3.2
   ATP + 5-formyltetrahydrofolate(2-) => phosphate + ADP + 5,10-Methenyltetrahydrofolate  (cytosol)
   Genes: 393130.11.peg.1380

20. methylenetetrahydrofolate dehydrogenase (NADP), EC 1.5.1.5
   NADP+ + 5,10-Methylenetetrahydrofolate <=> NADPH + 5,10-Methenyltetrahydrofolate  (cytosol)
   Genes: 393130.11.peg.1404 and 393130.11.peg.1404

21. methylenetetrahydrofolate reductase NADPH2
   NADP+ + 5-Methyltetrahydrofolate <=> 2 H+ + NADPH + 5,10-Methylenetetrahydrofolate  (cytosol)
   Genes: 393130.11.peg.1723

22. 5-methyltetrahydrofolate:NAD+ oxidoreductase One carbon pool by folate / Methane metabolism EC:1.5.1.20
   NAD+ + 5-Methyltetrahydrofolate <=> 2 H+ + NADH + 5,10-Methylenetetrahydrofolate  (cytosol)
   Genes: 393130.11.peg.1723

23. GTP 7,8-8,9-dihydrolase Folate biosynthesis EC:3.5.4.16
   H2O + GTP => Formamidopyrimidine nucleoside triphosphate  (cytosol)
   Genes: 393130.11.peg.1981

24. Formamidopyrimidine nucleoside triphosphate 7,8-8,9-dihydrolase Folate biosynthesis EC:3.5.4.16
   H2O + Formamidopyrimidine nucleoside triphosphate => H+ + Formate + 2,5-Diaminopyrimidine nucleoside triphosphate  (cytosol)
   Genes: 393130.11.peg.1981

25. GTP 7,8-8,9-dihydrolase Folate biosynthesis EC:3.5.4.16
   2,5-Diaminopyrimidine nucleoside triphosphate => 2,5-Diamino-6-(5-triphosphoryl-3,4-trihydroxy-2-oxopentyl)- amino-4-oxopyrimidine  (cytosol)
   Genes: 393130.11.peg.1981

26. 2-Amino-4-hydroxy-6-(erythro-1,2,3-trihydroxypropyl) dihydropteridine triphosphate 7,8-8,9-dihydrolase Folate biosynthesis EC:3.5.4.16
   H2O + 7,8-dihydroneopterin 3'-triphosphate(4-) => 2,5-Diamino-6-(5-triphosphoryl-3,4-trihydroxy-2-oxopentyl)- amino-4-oxopyrimidine  (cytosol)
   Genes: 393130.11.peg.1981

Subsystem: Folate metabolism